lane122s000540_bin.1.p (franciscozorrilla/soil_auxo): Lipids
Organism: an organism or community that the file does not name
12 reactions and 12 genes.
The model file names no subsystems; reactions are grouped by the subsystem or pathway that their identifiers have in BiGG, VMH, KEGG or MetaCyc, so a group may be only a fragment of its pathway.

reaction | equation | compartment | EC | gene rule | PMID
ACACT5r_1: Acetyl CoA C acyltransferase  decanoyl CoA | Acetyl-CoA + Decanoyl CoA <-> 3-Oxododecanoyl-CoA + Coenzyme A | cytosol | 2.3.1.16 | NODE_1_length_358240_cov_15_196570_295 | -
ACACT6r_1: Acetyl CoA C acyltransferase  dodecanoyl CoA | Acetyl-CoA + Dodecanoyl CoA n C120CoA <-> 3-Oxotetradecanoyl-CoA + Coenzyme A | cytosol | - | NODE_1_length_358240_cov_15_196570_295 | -
ACOAD20: Acyl CoA dehydrogenase  2 methylbutnoyl CoA | 2 2-Methylbutanoyl-CoA + O2 -> 2 Trans-2-Methylbut-2-enoyl-CoA + 2 H2O | cytosol | 1.3.99.2 | NODE_24_length_94849_cov_14_996529_32 or NODE_82_length_27991_cov_15_754281_13 | -
ACOAD4_1: Acyl CoA dehydrogenase  decanoyl CoA | Decanoyl CoA + Nicotinamide adenine dinucleotide <-> Trans-Dec-2-enoyl-CoA + H+ + Nicotinamide adenine dinucleotide - reduced | cytosol | 1.3.99.3 | NODE_55_length_44762_cov_16_567036_22 | -
ACOAD5_1: Acyl CoA dehydrogenase  dodecanoyl CoA | Dodecanoyl CoA n C120CoA + Nicotinamide adenine dinucleotide <-> H+ + Nicotinamide adenine dinucleotide - reduced + Trans Dodec 2 enoyl CoA | cytosol | - | NODE_55_length_44762_cov_16_567036_22 | -
ECOAH5_1: 3 hydroxyacyl CoA dehydratase  3 hydroxydodecanoyl CoA | (S)-3-Hydroxydodecanoyl-CoA <-> H2O + Trans Dodec 2 enoyl CoA | cytosol | 4.2.1.17, 4.2.1.74 | NODE_22_length_97216_cov_16_120693_91 or NODE_41_length_58075_cov_15_291648_7 | -
ACOAD7: Acyl-CoA dehydrogenase (hexadecanoyl-CoA) | Nicotinamide adenine dinucleotide + Palmitoyl-CoA (n-C16:0CoA) <-> H+ + Trans-Hexadec-2-enoyl-CoA + Nicotinamide adenine dinucleotide - reduced | cytosol | - | NODE_2_length_257343_cov_15_706751_156 or NODE_55_length_44762_cov_16_567036_22 | -
ECOAH2c: Enoyl CoA hydratase  bacterial | 2-Methylprop-2-enoyl-CoA + H2O + H+ <-> S 3 Hydroxyisobutyryl CoA C25H38N7O18P3S | cytosol | 4.2.1.17 | NODE_22_length_97216_cov_16_120693_91 or NODE_41_length_58075_cov_15_291648_7 | -
HACD1_1: 3 hydroxyacyl CoA dehydrogenase  acetoacetyl CoA | Acetoacetyl-CoA + H+ + Nicotinamide adenine dinucleotide - reduced <-> S 3 Hydroxybutyryl CoA + Nicotinamide adenine dinucleotide | cytosol | 1.1.1.35 | NODE_1_length_358240_cov_15_196570_294 or NODE_67_length_36378_cov_16_423955_3 | -
ECOAH1_1: 3 hydroxyacyl CoA dehydratase  3 hydroxybutanoyl CoA | S 3 Hydroxybutyryl CoA <-> Crotonoyl-CoA + H2O | cytosol | 4.2.1.150, 4.2.1.17, 4.2.1.55 | NODE_22_length_97216_cov_16_120693_91 or NODE_41_length_58075_cov_15_291648_7 | -
HACOADr: 3 hydroxyacyl CoA dehydrogenase | 3-Hydroxy-2-methylpropanoate + Nicotinamide adenine dinucleotide -> H+ + S Methylmalonate semialdehyde + Nicotinamide adenine dinucleotide - reduced | cytosol | - | NODE_1_length_358240_cov_15_196570_294 | -
KAS2: B-ketoacyl synthetase (n-C14:0) | Acetyl-CoA + 17 H+ + 6 Malonyl CoA + 12 Nicotinamide adenine dinucleotide phosphate - reduced -> 6 CO2 + 7 Coenzyme A + 5 H2O + 12 Nicotinamide adenine dinucleotide phosphate + Tetradecanoate (n-C14:0) | cytosol | 2.3.1.41 | NODE_24_length_94849_cov_14_996529_78 and NODE_31_length_80484_cov_15_098723_28 and NODE_7_length_170295_cov_15_512772_4 | -

Genes: NODE_1_length_358240_cov_15_196570_295, NODE_24_length_94849_cov_14_996529_32, NODE_82_length_27991_cov_15_754281_13, NODE_55_length_44762_cov_16_567036_22, NODE_2_length_257343_cov_15_706751_156, NODE_22_length_97216_cov_16_120693_91, NODE_41_length_58075_cov_15_291648_7, NODE_1_length_358240_cov_15_196570_294, NODE_67_length_36378_cov_16_423955_3, NODE_24_length_94849_cov_14_996529_78, NODE_31_length_80484_cov_15_098723_28, NODE_7_length_170295_cov_15_512772_4